AGORA2 Enterococcus faecium HF50105: Terpenoid backbone biosynthesis
Organism: Enterococcus faecium HF50105
12 reactions and 5 genes.

reaction | equation | compartment | EC | gene rule | PMID
1-deoxy-D-xylulose 5-phosphate synthase | Glyceraldehyde 3-phosphate + proton + Pyruvate => Carbon dioxide + 1-deoxy-D-xylulose 5-phosphate | cytosol | 4.1.3.37 | 1157481.3.1081.peg | -
1-deoxy-D-xylulose reductoisomerase | 1-deoxy-D-xylulose 5-phosphate + proton + Nicotinamide adenine dinucleotide phosphate - reduced => 2-C-methyl-D-erythritol 4-phosphate + Nicotinamide adenine dinucleotide phosphate | cytosol | 1.1.1.267 | - | -
2-C-methyl-D-erythritol 4-phosphate cytidylyltransferase | 2-C-methyl-D-erythritol 4-phosphate + CTP + proton => 4-(cytidine 5-diphospho)-2-C-methyl-D-erythritol + Diphosphate | cytosol | 2.7.7.60 | SQY_RS11045 | -
4-(cytidine 5-diphospho)-2-C-methyl-D-erythritol kinase | 4-(cytidine 5-diphospho)-2-C-methyl-D-erythritol + ATP => 2-phospho-4-(cytidine 5-diphospho)-2-C-methyl-D-erythritol + ADP + proton | cytosol | 2.7.1.148 | SQY_RS15280 | -
2-C-methyl-D-erythritol 2,4-cyclodiphosphate synthase | 2-phospho-4-(cytidine 5-diphospho)-2-C-methyl-D-erythritol => 2-C-methyl-D-erythritol 2,4-cyclodiphosphate + CMP | cytosol | 4.6.1.12 | - | -
2C-methyl-D-erythritol 2,4 cyclodiphosphate dehydratase | 2-C-methyl-D-erythritol 2,4-cyclodiphosphate + Nicotinamide adenine dinucleotide - reduced => 1-hydroxy-2-methyl-2-(E)-butenyl 4-diphosphate + Water + Nicotinamide adenine dinucleotide | cytosol | 1.17.7.1 | - | -
1-hydroxy-2-methyl-2-(E)-butenyl 4-diphosphate reductase (dmpp) | 1-hydroxy-2-methyl-2-(E)-butenyl 4-diphosphate + proton + Nicotinamide adenine dinucleotide - reduced => Dimethylallyl diphosphate + Water + Nicotinamide adenine dinucleotide | cytosol | 1.17.1.2 | - | -
geranylgeranyltranstransferase | 2-trans,6-trans,10-trans-geranylgeranyl diphosphate(3-) + Isopentenyl diphosphate => all-trans-Pentaprenyl diphosphate + Diphosphate | cytosol | 2.5.1.81 | SQY_RS15695 or SQY_RS15700 | -
trans-pentaprenyltranstransferase | Isopentenyl diphosphate + all-trans-Pentaprenyl diphosphate => all-trans-Hexaprenyl diphosphate + Diphosphate | cytosol | 2.5.1.90 | SQY_RS15695 or SQY_RS15700 | -
trans-hexaprenyltranstransferase | all-trans-Hexaprenyl diphosphate + Isopentenyl diphosphate => all-trans-Heptaprenyl diphosphate + Diphosphate | cytosol | 2.5.1.30 | SQY_RS15700 and SQY_RS15695 | -
all-trans-Heptaprenyltransferase | all-trans-Heptaprenyl diphosphate + Isopentenyl diphosphate => all-trans-Octaprenyl diphosphate + Diphosphate | cytosol | 2.5.1.90 | - | -
prenyl transferase | Farnesyl diphosphate + 4 Isopentenyl diphosphate => all-trans-Heptaprenyl diphosphate + 4 Diphosphate | cytosol | 2.5.1.30 | - | -

Genes: SQY_RS15280, 1157481.3.1081.peg, SQY_RS15695, SQY_RS15700, SQY_RS11045